C5-Branched dibasic acid metabolism in Escherichia coli (strain B / BL21-DE3)
Subsystem of Path2Models BMID000000142235, a genome-scale metabolic model of Escherichia coli (strain B / BL21-DE3). It holds 5 reactions and 16 genes.
The model assigns no subsystems; reactions are grouped by the KEGG pathway of their KEGG reaction, so a group may be only a fragment of its pathway. Arrows are two-way because the pipeline did not curate directions.

1. R03898, EC 4.2.1.35
   H2O + citraconate(2-) <-> D-erythro-3-methylmalate(2-)  (intracellular)
   Genes: B21_00072 or B21_00073
   KEGG R03898

2. (2R,3S)-3-methylmalate:NAD+ oxidoreductase, EC 1.1.1.85, 1.1.1.n5
   NADH(2-) + CO(2) + 2-oxobutanoate <-> D-erythro-3-methylmalate(2-) + NAD(+)  (intracellular)
   Genes: B21_00074
   KEGG R00994

3. (R)-2-Methylmalate hydro-lyase, EC 4.2.1.35
   H2O + citraconate(2-) <-> D-citramalate(2-)  (intracellular)
   Genes: B21_00072 or B21_00073
   KEGG R03896

4. pyruvate:pyruvate acetaldehydetransferase (decarboxylating), EC 2.2.1.6, 4.1.3.18
   H(+) + 2 pyruvate <-> CO(2) + 2-acetyllactate  (intracellular)
   Genes: B21_00078 or B21_00079 or B21_03496 or B21_03497 or B21_03595 or B21_03596 or MetaCyc_GIYE_79_MONOMER or MetaCyc_GIYE_80_MONOMER or MetaCyc_GIYE_3575_MONOMER or MetaCyc_GIYE_3576_MONOMER or MetaCyc_GIYE_3674_MONOMER
   KEGG R00006, R00226

5. Itaconate:CoA ligase (ADP-forming), EC 6.2.1.5
   CoA + itaconate(2-) + ATP <-> itaconyl-CoA(5-) + ADP + phosphate  (intracellular)
   Genes: B21_00676 or B21_00677
   KEGG R02404